# Biosynthesis of cofactors - Solanum pennellii (part 1 of 2)
KEGG pathway spen01240
Organism: Solanum pennellii (Eukaryotes > Plants > Eudicots > Nightshade family)
Projected from a reference pathway through KEGG orthologs, so not all of it need apply to this organism.
Class: Pathway map

Heme biosynthesis, plants and bacteria, glutamate => heme (module M00121, complete in this genome)
1. L-Glutamate => L-Glutamyl-tRNA(Glu). tRNA(Glu) + L-Glutamate + ATP <=> L-Glutamyl-tRNA(Glu) + Diphosphate + AMP (R05578, EC 6.1.1.17). Catalysed by glutamyl-tRNA synthetase: 107006949, 107026982.
2. L-Glutamyl-tRNA(Glu) => (S)-4-Amino-5-oxopentanoate. L-Glutamyl-tRNA(Glu) + NADPH + H+ <=> (S)-4-Amino-5-oxopentanoate + tRNA(Glu) + NADP+ (R04109, EC 1.2.1.70). Catalysed by glutamyl-tRNA reductase: 107001451, 107017635.
3. (S)-4-Amino-5-oxopentanoate => 5-Aminolevulinate. 5-Aminolevulinate <=> (S)-4-Amino-5-oxopentanoate (R02272, EC 5.4.3.8). Catalysed by glutamate-1-semialdehyde 2,1-aminomutase: 107017479.
4. 5-Aminolevulinate => Porphobilinogen. 2 5-Aminolevulinate <=> Porphobilinogen + 2 H2O (R00036, EC 4.2.1.24). Catalysed by porphobilinogen synthase: 107028520.
5. Porphobilinogen => Hydroxymethylbilane. 4 Porphobilinogen + H2O <=> Hydroxymethylbilane + 4 Ammonia (R00084, EC 2.5.1.61). Catalysed by hydroxymethylbilane synthase: 107025992.
6. Hydroxymethylbilane => Uroporphyrinogen III. Hydroxymethylbilane <=> Uroporphyrinogen III + H2O (R03165, EC 4.2.1.75). Catalysed by uroporphyrinogen-III synthase: 107018040.
7. Uroporphyrinogen III => Coproporphyrinogen III. Uroporphyrinogen III <=> Coproporphyrinogen III + 4 CO2 (R03197, EC 4.1.1.37). Catalysed by uroporphyrinogen decarboxylase: 107002446, 107023191.
8. Coproporphyrinogen III => Protoporphyrinogen IX. Coproporphyrinogen III + Oxygen <=> Protoporphyrinogen IX + 2 CO2 + 2 H2O (R03220, EC 1.3.3.3). Catalysed by coproporphyrinogen III oxidase: 107002182.
9. Protoporphyrinogen IX => Protoporphyrin. Protoporphyrinogen IX + 3 Oxygen <=> Protoporphyrin + 3 Hydrogen peroxide (R03222, EC 1.3.3.4). Catalysed by protoporphyrinogen/coproporphyrinogen III oxidase: 107004342, 107015145.
10. Protoporphyrin => Heme. Protoporphyrin + Fe2+ <=> Heme + 2 H+ (R00310, EC 4.98.1.1). Catalysed by protoporphyrin/coproporphyrin ferrochelatase: 107020268, 107028737, 107028978.

Phylloquinone biosynthesis, chorismate (+ phytyl-PP) => phylloquinol (module M00932, complete in this genome)
1. Chorismate <=> Isochorismate (R01717, EC 5.4.4.2). Catalysed by menaquinone-specific isochorismate synthase: 107023222; isochorismate synthase / 2-succinyl-5-enolpyruvyl-6-hydroxy-3-cyclohexene-1-carboxylate synthase / 2-succinyl-6-hydroxy-2,4-cyclohexadiene-1-carboxylate synthase / o-succinylbenzoate synthase: 107017693.
2. Isochorismate => 2-Succinyl-5-enolpyruvyl-6-hydroxy-3-cyclohexene-1-carboxylate. Isochorismate + 2-Oxoglutarate <=> 2-Succinyl-5-enolpyruvyl-6-hydroxy-3-cyclohexene-1-carboxylate + CO2 (R08165, EC 2.2.1.9). Catalysed by isochorismate synthase / 2-succinyl-5-enolpyruvyl-6-hydroxy-3-cyclohexene-1-carboxylate synthase / 2-succinyl-6-hydroxy-2,4-cyclohexadiene-1-carboxylate synthase / o-succinylbenzoate synthase: 107017693.
3. 2-Succinyl-5-enolpyruvyl-6-hydroxy-3-cyclohexene-1-carboxylate => (1R,6R)-6-Hydroxy-2-succinylcyclohexa-2,4-diene-1-carboxylate. 2-Succinyl-5-enolpyruvyl-6-hydroxy-3-cyclohexene-1-carboxylate <=> (1R,6R)-6-Hydroxy-2-succinylcyclohexa-2,4-diene-1-carboxylate + Pyruvate (R08166, EC 4.2.99.20). Catalysed by isochorismate synthase / 2-succinyl-5-enolpyruvyl-6-hydroxy-3-cyclohexene-1-carboxylate synthase / 2-succinyl-6-hydroxy-2,4-cyclohexadiene-1-carboxylate synthase / o-succinylbenzoate synthase: 107017693.
4. (1R,6R)-6-Hydroxy-2-succinylcyclohexa-2,4-diene-1-carboxylate => 2-Succinylbenzoate. 2-Succinylbenzoate + H2O <=> (1R,6R)-6-Hydroxy-2-succinylcyclohexa-2,4-diene-1-carboxylate (R04031, EC 4.2.1.113). Catalysed by isochorismate synthase / 2-succinyl-5-enolpyruvyl-6-hydroxy-3-cyclohexene-1-carboxylate synthase / 2-succinyl-6-hydroxy-2,4-cyclohexadiene-1-carboxylate synthase / o-succinylbenzoate synthase: 107017693.
5. 2-Succinylbenzoate => 2-Succinylbenzoyl-CoA. ATP + 2-Succinylbenzoate + CoA <=> AMP + Diphosphate + 2-Succinylbenzoyl-CoA (R04030, EC 6.2.1.26). Catalysed by o-succinylbenzoate---CoA ligase: 107011346.
6. 2-Succinylbenzoyl-CoA => 1,4-Dihydroxy-2-naphthoyl-CoA. 2-Succinylbenzoyl-CoA <=> 1,4-Dihydroxy-2-naphthoyl-CoA + H2O (R07263, EC 4.1.3.36). Catalysed by naphthoate synthase: 107020706.
7. 1,4-Dihydroxy-2-naphthoyl-CoA => 1,4-Dihydroxy-2-naphthoate. 1,4-Dihydroxy-2-naphthoyl-CoA + H2O <=> 1,4-Dihydroxy-2-naphthoate + CoA (R07262, EC 3.1.2.28). Catalysed by 1,4-dihydroxy-2-naphthoyl-CoA hydrolase: 107009148, 107013722.
8. 1,4-Dihydroxy-2-naphthoate => 2-Carboxy-1,4-naphthoquinone. Reaction R12254. No gene is listed for this step.
9. 2-Carboxy-1,4-naphthoquinone + Phytyl diphosphate => 2-Phytyl-1,4-naphthoquinone. Phytyl diphosphate + 2-Carboxy-1,4-naphthoquinone <=> 2-Phytyl-1,4-naphthoquinone + Diphosphate + CO2 (R12255, EC 2.5.1.130). Catalysed by 2-carboxy-1,4-naphthoquinone phytyltransferase: 107004202.
10. 2-Phytyl-1,4-naphthoquinone => Demethylphylloquinol. 2-Phytyl-1,4-naphthoquinone + NADPH + H+ <=> Demethylphylloquinol + NADP+ (R11061, EC 1.6.5.12). Catalysed by demethylphylloquinone reductase: 107015022.
11. Demethylphylloquinol => Phylloquinol. Demethylphylloquinol + S-Adenosyl-L-methionine <=> Phylloquinol + S-Adenosyl-L-homocysteine (R04994, EC 2.1.1.329). Catalysed by demethylphylloquinol methyltransferase: 107005385.

Riboflavin biosynthesis, plants and bacteria, GTP => riboflavin/FMN/FAD (module M00125, complete in this genome)
1. GTP => 2,5-Diamino-6-(5-phospho-D-ribosylamino)pyrimidin-4(3H)-one. GTP + 4 H2O <=> Formate + 2,5-Diamino-6-(5-phospho-D-ribosylamino)pyrimidin-4(3H)-one + 2 Orthophosphate (R00425, EC 3.5.4.25). Catalysed by 3,4-dihydroxy 2-butanone 4-phosphate synthase / GTP cyclohydrolase II: 107002930, 107004837, 107005621.
2. 2,5-Diamino-6-(5-phospho-D-ribosylamino)pyrimidin-4(3H)-one => 5-Amino-6-(5'-phosphoribosylamino)uracil. 2,5-Diamino-6-(5-phospho-D-ribosylamino)pyrimidin-4(3H)-one + H2O <=> 5-Amino-6-(5'-phosphoribosylamino)uracil + Ammonia (R03459, EC 3.5.4.26). Catalysed by diaminohydroxyphosphoribosylaminopyrimidine deaminase / 5-amino-6-(5-phosphoribosylamino)uracil reductase: 107018331, 107021682.
3. 5-Amino-6-(5'-phosphoribosylamino)uracil => 5-Amino-6-(5'-phospho-D-ribitylamino)uracil. 5-Amino-6-(5'-phospho-D-ribitylamino)uracil + NADP+ <=> 5-Amino-6-(5'-phosphoribosylamino)uracil + NADPH + H+ (R03458, EC 1.1.1.193). Catalysed by diaminohydroxyphosphoribosylaminopyrimidine deaminase / 5-amino-6-(5-phosphoribosylamino)uracil reductase: 107018331, 107021682.
4. 5-Amino-6-(5'-phospho-D-ribitylamino)uracil => 5-Amino-6-(1-D-ribitylamino)uracil. 5-Amino-6-(5'-phospho-D-ribitylamino)uracil + H2O <=> 5-Amino-6-(1-D-ribitylamino)uracil + Orthophosphate (R07280, EC 3.1.3.104). Catalysed by FMN hydrolase / 5-amino-6-(5-phospho-D-ribitylamino)uracil phosphatase: 107020533; 5-amino-6-(5-phospho-D-ribitylamino)uracil phosphatase: 107028666.
5. New starting compound: D-Ribulose 5-phosphate => L-3,4-Dihydroxybutan-2-one 4-phosphate. D-Ribulose 5-phosphate <=> L-3,4-Dihydroxybutan-2-one 4-phosphate + Formate (R07281, EC 4.1.99.12). Catalysed by 3,4-dihydroxy 2-butanone 4-phosphate synthase / GTP cyclohydrolase II: 107002930, 107004837, 107005621.
6. 5-Amino-6-(1-D-ribitylamino)uracil + L-3,4-Dihydroxybutan-2-one 4-phosphate => 6,7-Dimethyl-8-(D-ribityl)lumazine. 5-Amino-6-(1-D-ribitylamino)uracil + L-3,4-Dihydroxybutan-2-one 4-phosphate <=> 6,7-Dimethyl-8-(D-ribityl)lumazine + 2 H2O + Orthophosphate (R04457, EC 2.5.1.78). Catalysed by 6,7-dimethyl-8-ribityllumazine synthase: 107005432, 107026616.
7. 6,7-Dimethyl-8-(D-ribityl)lumazine => Riboflavin. 2 6,7-Dimethyl-8-(D-ribityl)lumazine <=> Riboflavin + 5-Amino-6-(1-D-ribitylamino)uracil (R00066, EC 2.5.1.9). Catalysed by riboflavin synthase: 107026603.
8. Riboflavin => FMN. ATP + Riboflavin <=> ADP + FMN (R00549, EC 2.7.1.26). Catalysed by riboflavin kinase / FMN hydrolase: 107011963, 107025832.
9. FMN => FAD. ATP + FMN <=> Diphosphate + FAD (R00161, EC 2.7.7.2). Catalysed by FAD synthetase: 107018371.

Ascorbate biosynthesis, plants, fructose-6P => ascorbate (module M00114, complete in this genome)
1. D-Fructose 6-phosphate => D-Mannose 6-phosphate. D-Mannose 6-phosphate <=> D-Fructose 6-phosphate (R00772, EC 5.3.1.8). Catalysed by mannose-6-phosphate isomerase: 107008963, 107011299, 107021441.
2. D-Mannose 6-phosphate <=> D-Mannose 1-phosphate (R01818, EC 5.4.2.8). Catalysed by phosphomannomutase: 107018662, 107019957, 107026845.
3. D-Mannose 1-phosphate => GDP-mannose. GTP + D-Mannose 1-phosphate <=> Diphosphate + GDP-mannose (R00885, EC 2.7.7.13). Catalysed by mannose-1-phosphate guanylyltransferase: 107014317, 107014774, 107023684, 107029249.
4. GDP-mannose <=> GDP-L-galactose (R00889, EC 5.1.3.18). Catalysed by GDP-D-mannose 3', 5'-epimerase: 107006921, 107031214.
5. GDP-L-galactose => beta-L-Galactose 1-phosphate. GDP-L-galactose + D-Mannose 1-phosphate <=> beta-L-Galactose 1-phosphate + GDP-mannose (R07678, EC 2.7.7.69). Catalysed by GDP-L-galactose phosphorylase: 107011245, 107023056.
6. beta-L-Galactose 1-phosphate => L-Galactose. beta-L-Galactose 1-phosphate + H2O <=> L-Galactose + Orthophosphate (R07674, EC 3.1.3.93). Catalysed by inositol-phosphate phosphatase / L-galactose 1-phosphate phosphatase: 107002996, 107014064, 107016217.
7. L-Galactose => L-Galactono-1,4-lactone. L-Galactose + NAD+ <=> L-Galactono-1,4-lactone + NADH + H+ (R07675, EC 1.1.1.316). Catalysed by L-galactose dehydrogenase: 107006598.
8. L-Galactono-1,4-lactone => Ascorbate. L-Galactono-1,4-lactone + 2 Ferricytochrome c <=> Ascorbate + 2 Ferrocytochrome c + 2 H+ (R00640, EC 1.3.2.3). Catalysed by L-galactono-1,4-lactone dehydrogenase: 107002402.

Tocopherol/tocotorienol biosynthesis, homogentisate + phytyl/geranylgeranyl-PP => tocopherol/tocotorienol (module M00112, complete in this genome)
1. Phytyl diphosphate + Homogentisate => 2-Methyl-6-phytylquinol. Phytyl diphosphate + Homogentisate <=> 2-Methyl-6-phytylquinol + Diphosphate + CO2 (R07500, EC 2.5.1.115). Catalysed by homogentisate phytyltransferase / homogentisate geranylgeranyltransferase: 107024007, 107028106.
2. 2-Methyl-6-phytylquinol => 2,3-Dimethyl-5-phytylquinol. 2-Methyl-6-phytylquinol + S-Adenosyl-L-methionine <=> 2,3-Dimethyl-5-phytylquinol + S-Adenosyl-L-homocysteine (R07501, EC 2.1.1.295). Catalysed by MPBQ/MSBQ methyltransferase: 107014330, 107031218.
3. 2,3-Dimethyl-5-phytylquinol <=> gamma-Tocopherol (R07502, EC 5.5.1.24). Catalysed by tocopherol cyclase: 107026784.
4. gamma-Tocopherol => alpha-Tocopherol. S-Adenosyl-L-methionine + gamma-Tocopherol <=> S-Adenosyl-L-homocysteine + alpha-Tocopherol (R07236, EC 2.1.1.95). Catalysed by tocopherol O-methyltransferase: 107028652.
5. From the product of step 1: 2-Methyl-6-phytylquinol <=> delta-Tocopherol (R07503, EC 5.5.1.24). Catalysed by tocopherol cyclase: 107026784.
6. delta-Tocopherol => beta-Tocopherol. delta-Tocopherol + S-Adenosyl-L-methionine <=> beta-Tocopherol + S-Adenosyl-L-homocysteine (R07504, EC 2.1.1.95). Catalysed by tocopherol O-methyltransferase: 107028652.
7. From the substrate of step 1: Geranylgeranyl diphosphate + Homogentisate => 6-Geranylgeranyl-2-methylbenzene-1,4-diol. Geranylgeranyl diphosphate + Homogentisate <=> Diphosphate + 6-Geranylgeranyl-2-methylbenzene-1,4-diol + CO2 (R10708, EC 2.5.1.116). Catalysed by homogentisate phytyltransferase / homogentisate geranylgeranyltransferase: 107024007, 107028106.
8. 6-Geranylgeranyl-2-methylbenzene-1,4-diol => 6-Geranylgeranyl-2,3-dimethylbenzene-1,4-diol. S-Adenosyl-L-methionine + 6-Geranylgeranyl-2-methylbenzene-1,4-diol <=> S-Adenosyl-L-homocysteine + 6-Geranylgeranyl-2,3-dimethylbenzene-1,4-diol (R10710, EC 2.1.1.295). Catalysed by MPBQ/MSBQ methyltransferase: 107014330, 107031218.
9. 6-Geranylgeranyl-2,3-dimethylbenzene-1,4-diol => gamma-Tocotrienol. gamma-Tocotrienol <=> 6-Geranylgeranyl-2,3-dimethylbenzene-1,4-diol (R10624, EC 5.5.1.24). Catalysed by tocopherol cyclase: 107026784.
10. gamma-Tocotrienol => alpha-Tocotrienol. S-Adenosyl-L-methionine + gamma-Tocotrienol <=> S-Adenosyl-L-homocysteine + alpha-Tocotrienol (R10491, EC 2.1.1.95). Catalysed by tocopherol O-methyltransferase: 107028652.
11. From the product of step 7: 6-Geranylgeranyl-2-methylbenzene-1,4-diol => delta-Tocotrienol. delta-Tocotrienol <=> 6-Geranylgeranyl-2-methylbenzene-1,4-diol (R10623, EC 5.5.1.24). Catalysed by tocopherol cyclase: 107026784.
12. delta-Tocotrienol => beta-Tocotrienol. S-Adenosyl-L-methionine + delta-Tocotrienol <=> S-Adenosyl-L-homocysteine + beta-Tocotrienol (R10492, EC 2.1.1.95). Catalysed by tocopherol O-methyltransferase: 107028652.

Thiamine biosynthesis, plants, AIR (+ NAD+) => TMP/thiamine/TPP (module M00897, complete in this genome)
1. Glycine + NAD+ => ADP-5-ethyl-4-methylthiazole-2-carboxylate. NAD+ + Glycine + [Protein]-L-cysteine <=> ADP-5-ethyl-4-methylthiazole-2-carboxylate + Nicotinamide + [Protein]-dehydroalanine + 3 H2O (R10685, EC 2.4.2.60). Catalysed by cysteine-dependent adenosine diphosphate thiazole synthase: 107025837.
2. ADP-5-ethyl-4-methylthiazole-2-carboxylate => 2-(2-Carboxy-4-methylthiazol-5-yl)ethyl phosphate. Reaction R10711. No gene is listed for this step.
3. New starting compound: Aminoimidazole ribotide => 4-Amino-2-methyl-5-(phosphooxymethyl)pyrimidine. Aminoimidazole ribotide + S-Adenosyl-L-methionine <=> 4-Amino-2-methyl-5-(phosphooxymethyl)pyrimidine + 5'-Deoxyadenosine + L-Methionine + Formate + CO (R03472, EC 4.1.99.17). Catalysed by phosphomethylpyrimidine synthase: 107023073.
4. 4-Amino-2-methyl-5-(phosphooxymethyl)pyrimidine => 4-Amino-5-hydroxymethyl-2-methylpyrimidine diphosphate. ATP + 4-Amino-2-methyl-5-(phosphooxymethyl)pyrimidine <=> ADP + 4-Amino-5-hydroxymethyl-2-methylpyrimidine diphosphate (R04509, EC 2.7.4.7). Catalysed by hydroxymethylpyrimidine kinase / phosphomethylpyrimidine kinase / thiamine-phosphate diphosphorylase: 107007530.
5. 4-Amino-5-hydroxymethyl-2-methylpyrimidine diphosphate + 2-(2-Carboxy-4-methylthiazol-5-yl)ethyl phosphate => Thiamin monophosphate. 4-Amino-5-hydroxymethyl-2-methylpyrimidine diphosphate + 2-(2-Carboxy-4-methylthiazol-5-yl)ethyl phosphate <=> Thiamin monophosphate + Diphosphate + CO2 (R10712, EC 2.5.1.3). Catalysed by hydroxymethylpyrimidine kinase / phosphomethylpyrimidine kinase / thiamine-phosphate diphosphorylase: 107007530.
6. Thiamin monophosphate => Thiamine. Thiamin monophosphate + H2O <=> Thiamine + Orthophosphate (R02135, EC 3.1.3.100). Catalysed by thiamine phosphate phosphatase / amino-HMP aminohydrolase: 107018403, 107020075, 107031166.
7. Thiamine => Thiamin diphosphate. ATP + Thiamine <=> AMP + Thiamin diphosphate (R00619, EC 2.7.6.2). Catalysed by thiamine pyrophosphokinase: 107029440.

Pyrimidine ribonucleotide biosynthesis, UMP => UDP/UTP,CDP/CTP (module M00052, complete in this genome)
1. UMP <=> UDP. ATP + UMP <=> ADP + UDP (R00158, EC 2.7.4.14, 2.7.4.22). Catalysed by uridylate kinase: 107014864; UMP-CMP kinase: 107008008, 107012375, 107027213.
2. UDP <=> UTP. ATP + UDP <=> ADP + UTP (R00156, EC 2.7.4.6). Catalysed by nucleoside-diphosphate kinase: 107008143, 107015137, 107023589, 107027238.
3. UTP => CTP. ATP + UTP + Ammonia <=> ADP + Orthophosphate + CTP (R00571, EC 6.3.4.2). Catalysed by CTP synthase: 107008326, 107009559, 107011278. Alternatively: ATP + UTP + L-Glutamine + H2O <=> ADP + Orthophosphate + CTP + L-Glutamate (R00573, EC 6.3.4.2). Catalysed by CTP synthase: 107008326, 107009559, 107011278.
4. CTP <=> CDP. ATP + CDP <=> ADP + CTP (R00570, EC 2.7.4.6). Catalysed by nucleoside-diphosphate kinase: 107008143, 107015137, 107023589, 107027238.

NAD biosynthesis, aspartate => quinolinate => NAD (module M00115, complete in this genome)
1. L-Aspartate => Iminoaspartate. L-Aspartate + Oxygen <=> Iminoaspartate + Hydrogen peroxide (R00481, EC 1.4.3.16). Catalysed by L-aspartate oxidase: 107007609.
2. Iminoaspartate => Quinolinate. Quinolinate + 2 H2O + Orthophosphate <=> Iminoaspartate + Glycerone phosphate (R04292, EC 2.5.1.72). Catalysed by quinolinate synthase: 107014659.
3. Quinolinate => Nicotinate D-ribonucleotide. Nicotinate D-ribonucleotide + Diphosphate + CO2 <=> Quinolinate + 5-Phospho-alpha-D-ribose 1-diphosphate (R03348, EC 2.4.2.19). Catalysed by nicotinate-nucleotide pyrophosphorylase (carboxylating): 107020914.
4. Nicotinate D-ribonucleotide => Deamino-NAD+. ATP + Nicotinate D-ribonucleotide <=> Diphosphate + Deamino-NAD+ (R03005, EC 2.7.7.1, 2.7.7.18). Catalysed by nicotinamide mononucleotide adenylyltransferase: 107024547.
5. Deamino-NAD+ => NAD+. ATP + Deamino-NAD+ + L-Glutamine + H2O <=> AMP + Diphosphate + NAD+ + L-Glutamate (R00257, EC 6.3.5.1). Catalysed by NAD+ synthase (glutamine-hydrolysing): 107029011.

Coenzyme A biosynthesis, pantothenate => CoA (module M00120, complete in this genome)
1. Pantothenate => D-4'-Phosphopantothenate. ATP + Pantothenate <=> ADP + D-4'-Phosphopantothenate (R03018, EC 2.7.1.33). Catalysed by type II pantothenate kinase: 107020857.
2. D-4'-Phosphopantothenate => (R)-4'-Phosphopantothenoyl-L-cysteine. ATP + D-4'-Phosphopantothenate + L-Cysteine <=> AMP + Diphosphate + (R)-4'-Phosphopantothenoyl-L-cysteine (R04230, EC 6.3.2.51). Catalysed by phosphopantothenate---cysteine ligase (ATP): 107006035, 107017006.
3. (R)-4'-Phosphopantothenoyl-L-cysteine => Pantetheine 4'-phosphate. (R)-4'-Phosphopantothenoyl-L-cysteine <=> Pantetheine 4'-phosphate + CO2 (R03269, EC 4.1.1.36). Catalysed by phosphopantothenoylcysteine decarboxylase: 107006770, 107028640.
4. Pantetheine 4'-phosphate => Dephospho-CoA. ATP + Pantetheine 4'-phosphate <=> Diphosphate + Dephospho-CoA (R03035, EC 2.7.7.3). Catalysed by pantetheine-phosphate adenylyltransferase: 107011691.
5. Dephospho-CoA => CoA. ATP + Dephospho-CoA <=> ADP + CoA (R00130, EC 2.7.1.24). Catalysed by dephospho-CoA kinase: 107002876.

Biotin biosynthesis, pimeloyl-ACP/CoA => biotin (module M00123, complete in this genome)
1. Pimeloyl-[acyl-carrier protein] => 8-Amino-7-oxononanoate. Pimeloyl-[acyl-carrier protein] + L-Alanine <=> 8-Amino-7-oxononanoate + Acyl-carrier protein + CO2 (R10124, EC 2.3.1.47). Catalysed by 8-amino-7-oxononanoate synthase: 107021078.
2. New starting compound: Pimeloyl-CoA => 8-Amino-7-oxononanoate. Pimeloyl-CoA + L-Alanine <=> 8-Amino-7-oxononanoate + CoA + CO2 (R03210, EC 2.3.1.47). Catalysed by 8-amino-7-oxononanoate synthase: 107021078.
3. 8-Amino-7-oxononanoate => 7,8-Diaminononanoate. S-Adenosyl-L-methionine + 8-Amino-7-oxononanoate <=> S-Adenosyl-4-methylthio-2-oxobutanoate + 7,8-Diaminononanoate (R03231, EC 2.6.1.62). Catalysed by bifunctional dethiobiotin synthetase / spermidine---8-amino-7-oxononanoate transaminase: 107026492.
4. 7,8-Diaminononanoate => Dethiobiotin. ATP + 7,8-Diaminononanoate + CO2 <=> ADP + Orthophosphate + Dethiobiotin (R03182, EC 6.3.3.3). Catalysed by bifunctional dethiobiotin synthetase / spermidine---8-amino-7-oxononanoate transaminase: 107026492.
5. Dethiobiotin => Biotin. Dethiobiotin + Sulfur donor + 2 S-Adenosyl-L-methionine + 2 e- + 2 H+ <=> Biotin + 2 L-Methionine + 2 5'-Deoxyadenosine (R01078, EC 2.8.1.6). Catalysed by biotin synthase: 107023660.

Molybdenum cofactor biosynthesis, GTP => molybdenum cofactor (module M00880, complete in this genome)
1. GTP => (8S)-3',8-Cyclo-7,8-dihydroguanosine 5'-triphosphate. GTP + S-Adenosyl-L-methionine + Reduced acceptor <=> (8S)-3',8-Cyclo-7,8-dihydroguanosine 5'-triphosphate + 5'-Deoxyadenosine + L-Methionine + Acceptor (R09394, EC 4.1.99.22). Catalysed by GTP 3',8-cyclase: 107019809.
2. (8S)-3',8-Cyclo-7,8-dihydroguanosine 5'-triphosphate => Precursor Z. (8S)-3',8-Cyclo-7,8-dihydroguanosine 5'-triphosphate + H2O <=> Precursor Z + Diphosphate (R11372, EC 4.6.1.17). Catalysed by cyclic pyranopterin monophosphate synthase: 107019028.
3. Precursor Z => Molybdopterin. Precursor Z + 2 Thiocarboxy-[sulfur-carrier protein] <=> Molybdopterin + 2 Sulfur-carrier protein (R09395, EC 2.8.1.12). Catalysed by molybdopterin synthase catalytic subunit: 107021138.
4. Molybdopterin => Adenylated molybdopterin. ATP + Molybdopterin <=> Diphosphate + Adenylated molybdopterin (R09726, EC 2.7.7.75). Catalysed by gephyrin: 107007072.
5. Adenylated molybdopterin => Molybdoenzyme molybdenum cofactor. Adenylated molybdopterin + Molybdate <=> Molybdoenzyme molybdenum cofactor + AMP + H2O (R09735, EC 2.10.1.1). Catalysed by gephyrin: 107007072.

Adenine ribonucleotide biosynthesis, IMP => ADP,ATP (module M00049, complete in this genome)
1. IMP => N6-(1,2-Dicarboxyethyl)-AMP. GTP + IMP + L-Aspartate <=> GDP + Orthophosphate + N6-(1,2-Dicarboxyethyl)-AMP (R01135, EC 6.3.4.4). Catalysed by adenylosuccinate synthase: 107002629, 107011531.
2. N6-(1,2-Dicarboxyethyl)-AMP => AMP. N6-(1,2-Dicarboxyethyl)-AMP <=> Fumarate + AMP (R01083, EC 4.3.2.2). Catalysed by adenylosuccinate lyase: 107025824.
3. AMP => ADP. ATP + AMP <=> 2 ADP (R00127, EC 2.7.4.3). Catalysed by adenylate kinase: 107004912, 107007230, 107011339, 107014451, 107014582, 107018108, 107018682, 107023112, 107031645; adenylate kinase: 107003239, 107022744.
4. ADP => ATP. ATP + NDP <=> ADP + Nucleoside triphosphate (R00331, EC 2.7.4.6). Catalysed by nucleoside-diphosphate kinase: 107008143, 107015137, 107023589, 107027238.

C1-unit interconversion, prokaryotes (module M00140, complete in this genome)
1. Tetrahydrofolate => 5,10-Methylenetetrahydrofolate. 5,10-Methylenetetrahydrofolate + Glycine + H2O <=> Tetrahydrofolate + L-Serine (R00945, EC 2.1.2.1). Catalysed by glycine hydroxymethyltransferase: 107007366, 107007701, 107007833, 107010969, 107020327, 107028019.
2. 5,10-Methylenetetrahydrofolate <=> 5,10-Methenyltetrahydrofolate. 5,10-Methylenetetrahydrofolate + NADP+ <=> 5,10-Methenyltetrahydrofolate + NADPH (R01220, EC 1.5.1.5). Catalysed by methylenetetrahydrofolate dehydrogenase (NADP+) / methenyltetrahydrofolate cyclohydrolase: 107002352, 107008442, 107028837.
3. 5,10-Methenyltetrahydrofolate <=> 10-Formyltetrahydrofolate. 5,10-Methenyltetrahydrofolate + H2O <=> 10-Formyltetrahydrofolate + H+ (R01655, EC 3.5.4.9). Catalysed by methylenetetrahydrofolate dehydrogenase (NADP+) / methenyltetrahydrofolate cyclohydrolase: 107002352, 107008442, 107028837.
4. 10-Formyltetrahydrofolate => Tetrahydrofolate. Tetrahydrofolate + Formate + ATP <=> ADP + Orthophosphate + 10-Formyltetrahydrofolate (R00943, EC 6.3.4.3). Catalysed by formate--tetrahydrofolate ligase: 107002786.

Lipoic acid biosynthesis, plants and bacteria, octanoyl-ACP => dihydrolipoyl-E2/H (module M00881, complete in this genome)
1. Octanoyl-[acp] => [Lipoyl-carrier protein E2]-N6-octanoyl-L-lysine. Octanoyl-[acp] + Lipoyl-carrier protein E2 <=> [Lipoyl-carrier protein E2]-N6-octanoyl-L-lysine + Acyl-carrier protein (R12427, EC 2.3.1.181). Catalysed by lipoyl(octanoyl) transferase: 107015531.
2. [Lipoyl-carrier protein E2]-N6-octanoyl-L-lysine => Enzyme N6-(dihydrolipoyl)lysine. [Lipoyl-carrier protein E2]-N6-octanoyl-L-lysine + [Fe-S] cluster scaffold protein carrying a [4Fe-4S]2+ cluster + 2 S-Adenosyl-L-methionine + 2 Reduced [2Fe-2S] ferredoxin + 8 H+ <=> Enzyme N6-(dihydrolipoyl)lysine + [Fe-S] cluster scaffold protein + 2 Hydrogen sulfide + 4 Fe2+ + 2 L-Methionine + 2 5'-Deoxyadenosine + 2 Oxidized [2Fe-2S] ferredoxin (R12423, EC 2.8.1.8). Catalysed by lipoyl synthase: 107007583, 107026276.
3. From the substrate of step 1: Octanoyl-[acp] => [Glycine cleavage system H]-N6-octanoyl-L-lysine. Octanoyl-[acp] + Glycine cleavage system H <=> [Glycine cleavage system H]-N6-octanoyl-L-lysine + Acyl-carrier protein (R12428, EC 2.3.1.181). Catalysed by lipoyl(octanoyl) transferase: 107015531; lipoyl(octanoyl) transferase 2: 107011130.
4. [Glycine cleavage system H]-N6-octanoyl-L-lysine => Dihydrolipoylprotein. [Glycine cleavage system H]-N6-octanoyl-L-lysine + [Fe-S] cluster scaffold protein carrying a [4Fe-4S]2+ cluster + 2 S-Adenosyl-L-methionine + 2 Reduced [2Fe-2S] ferredoxin + 8 H+ <=> Dihydrolipoylprotein + [Fe-S] cluster scaffold protein + 2 Hydrogen sulfide + 4 Fe2+ + 2 L-Methionine + 2 5'-Deoxyadenosine + 2 Oxidized [2Fe-2S] ferredoxin (R12424, EC 2.8.1.8). Catalysed by lipoyl synthase: 107007583, 107026276.
